Cardiolipin Biosynthesis CL(16:0/i-18:0/i-21:0/i-24:0) (SMP0209036)

Organism: Homo sapiens
Category: Metabolite Pathway / Metabolic

Summary
Cardiolipin (CL) is an important component of the inner mitochondrial membrane where it constitutes about 20% of the total lipid composition. It is essential for the optimal function of numerous enzymes that are involved in mitochondrial energy metabolism (Wikipedia). Cardiolipin biosynthesis occurs mainly in the mitochondria, but there also exists an alternative synthesis route for CDP-diacylglycerol that takes place in the endoplasmic reticulum. This second route may supplement this pathway. All membrane-localized enzymes are coloured dark green in the image. First, dihydroxyacetone phosphate (or glycerone phosphate) from glycolysis is used by the cytosolic enzyme glycerol-3-phosphate dehydrogenase [NAD(+)] to synthesize sn-glycerol 3-phosphate. Second, the mitochondrial outer membrane enzyme glycerol-3-phosphate acyltransferase esterifies an acyl-group to the sn-1 position of sn-glycerol 3-phosphate to form 1-acyl-sn-glycerol 3-phosphate (lysophosphatidic acid or LPA). Third, the enzyme 1-acyl-sn-glycerol-3-phosphate acyltransferase converts LPA into phosphatidic acid (PA or 1,2-diacyl-sn-glycerol 3-phosphate) by esterifying an acyl-group to the sn-2 position of the glycerol backbone. PA is then transferred to the inner mitochondrial membrane to continue cardiolipin synthesis. Fourth, magnesium-dependent phosphatidate cytidylyltransferase catalyzes the conversion of PA into CDP-diacylglycerol. Fifth, CDP-diacylglycerol--glycerol-3-phosphate 3-phosphatidyltransferase synthesizes phosphatidylglycerophosphate (PGP). Sixth, phosphatidylglycerophosphatase and protein-tyrosine phosphatase dephosphorylates PGP to form phosphatidylglycerol (PG). Last, cardiolipin synthase catalyzes the synthesis of cardiolipin by transferring a phosphatidyl group from a second CDP-diacylglycerol to PG. It requires a divalent metal cation cofactor.

Reactions among these elements
1. Dihydroxyacetone phosphate + NADH => Glycerol 3-phosphate + NAD; catalyst: Glycerol-3-phosphate dehydrogenase [NAD(+)], cytoplasmic (GPD1)

Proteins
Glycerol-3-phosphate dehydrogenase [NAD(+)], cytoplasmic (GPD1, P21695); 1-Acyl-sn-glycerol-3-phosphate acyltransferase epsilon (AGPAT5, Q9NUQ2); Phosphatidate cytidylyltransferase 2 (CDS2, O95674); CDP-diacylglycerol--glycerol-3-phosphate 3-phosphatidyltransferase, mitochondrial (PGS1, Q32NB8); Phosphatidylglycerophosphatase and protein-tyrosine phosphatase 1 (PTPMT1, Q8WUK0); Cardiolipin synthase (CRLS1, Q9UJA2); Glycerol-3-phosphate acyltransferase

Genes in the diagram
GPAM

Metabolites
CDP-DG(i-21:0/i-24:0); Coenzyme A; Cytidine monophosphate; Cytidine triphosphate; Dihydroxyacetone phosphate; Glycerol 3-phosphate; Hydrogen Ion; Isooctadecanoyl-CoA; LysoPA(16:0/0:0); NAD; NADH; PG(16:0/16:0); Phosphate; Pyrophosphate; Water

References
PMID 16678169, PMID 21173190, PMID 22409430, PMID 18238778, PMID 16460752, PMID 24549054, PMID 7772607, PMID 14702039, PMID 17974005